Fatty acid oxidation in Bacteroides fragilis CL03T12C07
Subsystem of AGORA2 Bacteroides fragilis CL03T12C07, a genome-scale metabolic model of Bacteroides fragilis CL03T12C07, version 2.01. It holds 15 reactions and 12 genes.

- H2O + O-Acylcarnitine <-> R total + L-Carnitine + H+ in the cytosol. O-Acylcarnitine acylhydrolase, encoded by WP_005785546.1 or WP_005786873.1.
- Acetyl-CoA + ATP + Bicarbonate -> ADP + H+ + Malonyl-CoA + phosphate in the cytosol. Acetyl Coenzyme A Carboxylase (EC 6.4.1.2), encoded by HMPREF1067_RS03150 or HMPREF1067_RS10095.
- acyl carrier protein + Malonyl-CoA <-> CoA + Malonyl-[acyl-carrier protein] in the cytosol. Malonyl Coenzyme A-Acp Transacylase (EC 2.3.1.85), encoded by WP_005787634.1 or HMPREF1067_RS05470.
- acyl carrier protein + Acetyl-CoA <-> Acetyl-ACP + CoA in the cytosol. Acetyl Coenzyme A Acp Transacylase (EC 2.3.1.38), encoded by (HMPREF1067_RS20455 or HMPREF1067_RS12375) and HMPREF1067_RS17570.
- H2O + Palmitoyl-CoA (n-C16:0CoA) -> CoA + H+ + Hexadecanoate (n-C16:0) in the cytosol. fatty-acid-CoA thioesterase (hexadecanoate) (EC 3.1.2.2, 3.1.2.22), encoded by HMPREF1067_RS08215.
- H2O + Stearoyl-CoA (n-C18:0CoA) -> CoA + H+ + octadecanoate (n-C18:0) in the cytosol. fatty-acid-CoA thioesterase (octadecanoate) (EC 3.1.2.2), encoded by HMPREF1067_RS08215.
- H2O + Octadecenoyl-CoA (n-C18:1CoA) -> CoA + H+ + octadecenoate (n-C18:1) in the cytosol. fatty-acid-CoA thioesterase (octadecenoate), encoded by HMPREF1067_RS08215.
- H2O + alpha-Linolenoyl-CoA -> CoA + H+ + alpha-linolenate in the cytosol. Palmitoyl Coenzyme A Hydrolase (EC 3.1.2.2), encoded by HMPREF1067_RS08215.
- H2O + timnodonyl coenzyme A -> CoA + H+ + timnodonic acid C20:5, n-3 in the cytosol. Palmitoyl Coenzyme A Hydrolase (EC 3.1.2.2), encoded by HMPREF1067_RS08215.
- cervonyl coenzyme A + H2O -> CoA + cervonic acid, C22:6 n-3 + H+ in the cytosol. Palmitoyl Coenzyme A Hydrolase (EC 3.1.2.2), encoded by HMPREF1067_RS08215.
- H2O + linoleic coenzyme A -> CoA + H+ + linoleate in the cytosol. Palmitoyl Coenzyme A Hydrolase (EC 3.1.2.2), encoded by HMPREF1067_RS08215.
- H2O + gamma-linolenoyl-CoA(4-) -> CoA + H+ + gamma-linolenate in the cytosol. Palmitoyl Coenzyme A Hydrolase (EC 3.1.2.2), encoded by HMPREF1067_RS08215.
- dihomo-gamma-linolenyl coenzyme A + H2O -> CoA + dihomo-gamma-linolenic acid (n-6) + H+ in the cytosol. Palmitoyl Coenzyme A Hydrolase (EC 3.1.2.2), encoded by HMPREF1067_RS08215.
- arachidonoyl-CoA(4-) + H2O -> arachidonate + CoA + H+ in the cytosol. Palmitoyl Coenzyme A Hydrolase (EC 3.1.2.2), encoded by HMPREF1067_RS08215.
- O2 + Palmitoyl-CoA (n-C16:0CoA) + All-trans-Retinol -> Retinyl Palmitate + CoA + H2O in the cytosol. Palmitoyl-CoA:retinol O-acyltransferase, encoded by WP_005784325.1 or HMPREF1067_RS16465.